Pathway: Inositol phosphate metabolism - Listeria monocytogenes L99 (serotype 4a)
KEGG pathway lml00562
Organism: Listeria monocytogenes L99 (serotype 4a) (Prokaryotes > Bacteria > Bacilli > Listeria)
The steps and any description are KEGG's general ones. This genome's genes are matched to them by orthology.
Class: Metabolism > Carbohydrate metabolism

Reactions:
* 1D-myo-Inositol 3-phosphate => myo-Inositol. 1D-myo-Inositol 3-phosphate + H2O <=> myo-Inositol + Orthophosphate (R01187, EC 3.1.3.25). Catalysed by myo-inositol-1(or 4)-monophosphatase: lmo4a_1071.
* 1-Phosphatidyl-D-myo-inositol => Inositol 1-phosphate. 1-Phosphatidyl-D-myo-inositol + H2O <=> Inositol 1-phosphate + 1,2-Diacyl-sn-glycerol (R03332, EC 3.1.4.3, 4.6.1.13). Catalysed by phospholipase C: plcB (lmo4a_0221); 1-phosphatidylinositol phosphodiesterase: plcA (lmo4a_0217).
* Inositol 1-phosphate => myo-Inositol. Inositol 1-phosphate + H2O <=> myo-Inositol + Orthophosphate (R01185, EC 3.1.3.25). Catalysed by myo-inositol-1(or 4)-monophosphatase: lmo4a_1071.
* 3D-3,5/4-Trihydroxycyclohexane-1,2-dione => 5-Deoxy-D-glucuronate. 3D-3,5/4-Trihydroxycyclohexane-1,2-dione + H2O <=> 5-Deoxy-D-glucuronate (R08603, EC 3.7.1.22). Catalysed by 3D-(3,5/4)-trihydroxycyclohexane-1,2-dione acylhydrolase (decyclizing): iolD (lmo4a_0399).
* 5-Deoxy-D-glucuronate <=> 2-Deoxy-5-keto-D-gluconic acid (R08503, EC 5.3.1.30). Catalysed by 5-deoxy-glucuronate isomerase: iolB (lmo4a_0397).
* 2-Deoxy-5-keto-D-gluconic acid => 2-Deoxy-5-keto-D-gluconic acid 6-phosphate. 2-Deoxy-5-keto-D-gluconic acid + ATP <=> 2-Deoxy-5-keto-D-gluconic acid 6-phosphate + ADP (R05661, EC 2.7.1.92). Catalysed by 5-dehydro-2-deoxygluconokinase: iolC (lmo4a_0398).
* 2-Deoxy-5-keto-D-gluconic acid 6-phosphate => Glycerone phosphate + 3-Oxopropanoate. 2-Deoxy-5-keto-D-gluconic acid 6-phosphate <=> 3-Oxopropanoate + Glycerone phosphate (R05378, EC 4.1.2.29). Catalysed by 6-phospho-5-dehydro-2-deoxy-D-gluconate aldolase: fbaA (lmo4a_2557).
* 3-Oxopropanoate => Acetyl-CoA. 3-Oxopropanoate + CoA + NAD+ <=> Acetyl-CoA + CO2 + NADH + H+ (R00705, EC 1.2.1.18, 1.2.1.27). Catalysed by malonate-semialdehyde dehydrogenase (acetylating) / methylmalonate-semialdehyde dehydrogenase: iolA (lmo4a_0396).
* 3-Oxopropanoate => Acetyl-CoA. 3-Oxopropanoate + CoA + NADP+ <=> Acetyl-CoA + CO2 + NADPH + H+ (R00706, EC 1.2.1.18). Catalysed by malonate-semialdehyde dehydrogenase (acetylating) / methylmalonate-semialdehyde dehydrogenase: iolA.
* Glycerone phosphate => D-Glyceraldehyde 3-phosphate. D-Glyceraldehyde 3-phosphate <=> Glycerone phosphate (R01015, EC 5.3.1.1). Catalysed by triosephosphate isomerase (TIM): tpiA-1 (lmo4a_0363), tpi (lmo4a_2460).
* myo-Inositol 4-phosphate => myo-Inositol. myo-Inositol 4-phosphate + H2O <=> myo-Inositol + Orthophosphate (R01186, EC 3.1.3.25). Catalysed by myo-inositol-1(or 4)-monophosphatase: lmo4a_1071.

Compounds on the reference map, across all species:
Acetyl-CoA; D-Glucose 6-phosphate; Glycerone phosphate; D-Glyceraldehyde 3-phosphate; myo-Inositol; D-Glucuronate; 3-Oxopropanoate; D-Tagaturonate; 1,2-Diacyl-sn-glycerol; 2,4,6/3,5-Pentahydroxycyclohexanone; Inositol 1-phosphate; 1-Phosphatidyl-D-myo-inositol; Phytic acid; 1D-myo-Inositol 1,4-bisphosphate; 1D-myo-Inositol 1,3,4-trisphosphate; D-myo-Inositol 1,4,5-trisphosphate; 1D-myo-Inositol 1,3,4,5-tetrakisphosphate; 1-Phosphatidyl-1D-myo-inositol 4-phosphate; 1D-myo-Inositol 1,3,4,5,6-pentakisphosphate; myo-Inositol 4-phosphate; D-Bornesitol; L-Bornesitol; 1D-myo-Inositol 3-phosphate; D-myo-Inositol 1,3-bisphosphate; D-myo-Inositol 3,4-bisphosphate; 3D-3,5/4-Trihydroxycyclohexane-1,2-dione; 1D-myo-Inositol 1,3,4,6-tetrakisphosphate; 1D-myo-Inositol 3,4,5,6-tetrakisphosphate; 1-Phosphatidyl-1D-myo-inositol 3-phosphate; D-myo-Inositol 1,2,4,5,6-pentakisphosphate; Inositol 1,2,3,5,6-pentakisphosphate; 1-Phosphatidyl-D-myo-inositol 4,5-bisphosphate; Phosphatidylinositol-3,4,5-trisphosphate; scyllo-Inositol; 2-Deoxy-5-keto-D-gluconic acid; 2-Deoxy-5-keto-D-gluconic acid 6-phosphate; 1-Phosphatidyl-1D-myo-inositol 3,4-bisphosphate; 1D-myo-Inositol 1,4,5,6-tetrakisphosphate; 1-Phosphatidyl-1D-myo-inositol 3,5-bisphosphate; 1-Phosphatidyl-1D-myo-inositol 5-phosphate; 5-Deoxy-D-glucuronate; CDP-1L-myo-inositol; Bis(1L-myo-inositol)-3,1'-phosphate 1-phosphate; 1D-chiro-Inositol; 1-Keto-D-chiro-inositol; 3-Dehydro-scyllo-inosose; 5-Dehydro-L-gluconate

Related pathways:
* Glycolysis / Gluconeogenesis; Citrate cycle (TCA cycle); Pentose and glucuronate interconversions; Glycerophospholipid metabolism
